Protein export - Yersinia pseudotuberculosis ATCC 6904
KEGG pathway ypq03060
Organism: Yersinia pseudotuberculosis ATCC 6904 (Prokaryotes > Bacteria > Enterobacteria > Yersinia)
Derived from the reference map by orthology, which does not show that the pathway is active here.
Class: Genetic Information Processing > Folding, sorting and degradation

Genes
  secY (DJ40_2719): preprotein translocase, SecY subunit [K03076]
  secE (DJ40_2135): preprotein translocase, SecE subunit [K03073]
  secG (DJ40_1913): preprotein translocase, SecG subunit [K03075]
  secD (DJ40_1428): export membrane protein SecD [K03072]
  secF (DJ40_1427): export membrane protein secF [K03074]
  yajC (DJ40_1429): preprotein translocase, YajC subunit [K03210]
  oxaA (DJ40_2456): inner membrane protein oxaA [K03217]
  secA (DJ40_1673): preprotein translocase, SecA subunit [K03070; EC 7.4.2.8]
  secB (DJ40_2359): protein-export chaperone SecB [K03071]
  secM (DJ40_1674): secretion monitor [K13301]
  ffh (DJ40_1535): signal recognition particle protein [K03106; EC 3.6.5.4]
  ftsY (DJ40_2199): signal recognition particle-docking protein FtsY [K03110]
  tatA (DJ40_2163): twin arginine-targeting translocase, TatA/E family protein [K03116]
  tatB (DJ40_2162): twin arginine-targeting protein translocase TatB [K03117]
  tatC (DJ40_2161): twin arginine-targeting protein translocase TatC [K03118]
  tatA (DJ40_1183): twin arginine-targeting translocase, TatA/E family protein [K03425]
  lepB (DJ40_3601): signal peptidase I [K03100; EC 3.4.21.89]
  lspA (DJ40_1749): signal peptidase II [K03101; EC 3.4.23.36]
